One subsystem of blankName (saracardoso/Metabolic_Models), a genome-scale metabolic model of Homo sapiens: 122 reactions and 98 genes.

- benzo[a]pyrene + H+ + NADPH + O2 -> benzo[a]pyrene-9,10-oxide + H2O + NADP+ in the cytosol. MAR06992 (EC 1.14.14.1), encoded by CYP3A43 or CYP3A5 or CYP2C18 or CYP1B1 or CYP2C9 or CYP2C8 or CYP1A1 or CYP3A4 or CYP3A7 or CYP2C19 or CYP3A7-CYP3A51P. Closed in the default model.
- benzo[a]pyrene-9,10-oxide -> 9-hydroxybenzo[a]pyrene in the cytosol. MAR06997, no gene assigned. Closed in the default model.
- 9-hydroxybenzo[a]pyrene + H+ + NADPH + O2 -> 9-hydroxybenzo[a]pyrene-4,5-oxide + H2O + NADP+ in the cytosol. MAR07000 (EC 1.14.14.1), encoded by CYP3A43 or CYP3A5 or CYP2C18 or CYP1B1 or CYP2C9 or CYP2C8 or CYP1A1 or CYP3A4 or CYP3A7 or CYP2C19 or CYP3A7-CYP3A51P. Closed in the default model.
- benzo[a]pyrene + H+ + NADPH + O2 -> benzo[a]pyrene-7,8-oxide + H2O + NADP+ in the cytosol. MAR06993 (EC 1.14.14.1), encoded by CYP3A43 or CYP3A5 or CYP2C18 or CYP1B1 or CYP2C9 or CYP2C8 or CYP1A1 or CYP3A4 or CYP3A7 or CYP2C19 or CYP3A7-CYP3A51P. Closed in the default model.
- benzo[a]pyrene-7,8-oxide + H2O -> benzo[a]pyrene-7,8-diol in the cytosol. MAR06996 (EC 3.3.2.9), encoded by EPHX1. Closed in the default model.
- benzo[a]pyrene-7,8-diol + GSH + H+ -> 7,8-dihydro-7-hydroxy-8-S-glutathionyl-benzo[a]pyrene + H2O in the cytosol. MAR06998 (EC 2.5.1.18), encoded by MGST1 or GSTO2 or GSTP1 or MGST2 or GSTT2 or GSTM1 or GSTM5 or GSTM3 or MGST3 or GSTO1 or GSTM4 or GSTA4 or GSTA3 or GSTA5 or GSTK1 or GSTM2 or GSTA1 or GSTA2. Closed in the default model.
- benzo[a]pyrene-7,8-diol + H+ + NADPH + O2 -> benzo[a]pyrene-7,8-dihydrodiol-9,10-oxide + H2O + NADP+ in the cytosol. MAR06999 (EC 1.14.14.1), encoded by CYP3A43 or CYP3A5 or CYP2C18 or CYP1B1 or CYP2C9 or CYP2C8 or CYP1A1 or CYP3A4 or CYP3A7 or CYP2C19 or CYP3A7-CYP3A51P. Closed in the default model.
- benzo[a]pyrene + H+ + NADPH + O2 -> benzo[a]pyrene-4,5-oxide + H2O + NADP+ in the cytosol. MAR06994 (EC 1.14.14.1), encoded by CYP3A43 or CYP3A5 or CYP2C18 or CYP1B1 or CYP2C9 or CYP2C8 or CYP1A1 or CYP3A4 or CYP3A7 or CYP2C19 or CYP3A7-CYP3A51P. Closed in the default model.
- 4,5-dihydro-4-hydroxy-5-S-glutathionyl-benzo[a]pyrene -> benzo[a]pyrene-4,5-oxide + GSH + H+ in the cytosol. MAR06995 (EC 2.5.1.18), encoded by MGST1 or GSTO2 or GSTP1 or MGST2 or GSTT2 or GSTM1 or GSTM5 or GSTM3 or MGST3 or GSTO1 or GSTM4 or GSTA4 or GSTA3 or GSTA5 or GSTK1 or GSTM2 or GSTA1 or GSTA2. Closed in the default model.
- (1R,2S)-naphthalene 1,2-oxide + GSH -> (1R)-hydroxy-(2R)-glutathionyl-1,2-dihydronaphthalene + H+ in the cytosol. MAR07003 (EC 2.5.1.18), encoded by MGST1 or GSTO2 or GSTP1 or MGST2 or GSTT2 or GSTM1 or GSTM5 or GSTM3 or MGST3 or GSTO1 or GSTM4 or GSTA4 or GSTA3 or GSTA5 or GSTK1 or GSTM2 or GSTA1 or GSTA2. Closed in the default model.
- (1S,2R)-naphthalene 1,2-oxide + GSH -> (1S)-hydroxy-(2S)-glutathionyl-1,2-dihydronaphthalene + H+ in the cytosol. MAR07013 (EC 2.5.1.18), encoded by MGST1 or GSTO2 or GSTP1 or MGST2 or GSTT2 or GSTM1 or GSTM5 or GSTM3 or MGST3 or GSTO1 or GSTM4 or GSTA4 or GSTA3 or GSTA5 or GSTK1 or GSTM2 or GSTA1 or GSTA2. Closed in the default model.
- aflatoxin B1-exo-8,9-epoxide + GSH + H+ -> aflatoxin B1-exo-8,9-epoxide-GSH in the cytosol. MAR07022 (EC 2.5.1.18), encoded by MGST1 or GSTO2 or GSTP1 or MGST2 or GSTT2 or GSTM1 or GSTM5 or GSTM3 or MGST3 or GSTO1 or GSTM4 or GSTA4 or GSTA3 or GSTA5 or GSTK1 or GSTM2 or GSTA1 or GSTA2. Closed in the default model.
- GSH + trichloroethene -> hydrochloride + S-(1,2-dichlorovinyl)glutathione in the cytosol. MAR07029 (EC 2.5.1.18), encoded by MGST1 or GSTO2 or GSTP1 or MGST2 or GSTT2 or GSTM1 or GSTM5 or GSTM3 or MGST3 or GSTO1 or GSTM4 or GSTA4 or GSTA3 or GSTA5 or GSTK1 or GSTM2 or GSTA1 or GSTA2. Closed in the default model.
- bromobenzene-3,4-oxide + GSH + H+ -> 3,4-dihydro-3-hydroxy-4-S-glutathionyl bromobenzene in the cytosol. MAR07041 (EC 2.5.1.18), encoded by MGST1 or GSTO2 or GSTP1 or MGST2 or GSTT2 or GSTM1 or GSTM5 or GSTM3 or MGST3 or GSTO1 or GSTM4 or GSTA4 or GSTA3 or GSTA5 or GSTK1 or GSTM2 or GSTA1 or GSTA2. Closed in the default model.
- bromobenzene-2,3-oxide + GSH + H+ -> 2,3-dihydro-2-S-glutathionyl-3-hydroxy bromobenzene in the cytosol. MAR07050 (EC 2.5.1.18), encoded by MGST1 or GSTO2 or GSTP1 or MGST2 or GSTT2 or GSTM1 or GSTM5 or GSTM3 or MGST3 or GSTO1 or GSTM4 or GSTA4 or GSTA3 or GSTA5 or GSTK1 or GSTM2 or GSTA1 or GSTA2. Closed in the default model.
- 1-nitronaphthalene-5,6-oxide + GSH + H+ -> 1-nitro-5-hydroxy-6-glutathionyl-5,6-dihydronaphthalene in the cytosol. MAR07079 (EC 2.5.1.18), encoded by MGST1 or GSTO2 or GSTP1 or MGST2 or GSTT2 or GSTM1 or GSTM5 or GSTM3 or MGST3 or GSTO1 or GSTM4 or GSTA4 or GSTA3 or GSTA5 or GSTK1 or GSTM2 or GSTA1 or GSTA2. Closed in the default model.
- 1-nitronaphthalene-5,6-oxide + GSH + H+ -> 1-nitro-5-glutathionyl-6-hydroxy-5,6-dihydronaphthalene in the cytosol. MAR07080 (EC 2.5.1.18), encoded by MGST1 or GSTO2 or GSTP1 or MGST2 or GSTT2 or GSTM1 or GSTM5 or GSTM3 or MGST3 or GSTO1 or GSTM4 or GSTA4 or GSTA3 or GSTA5 or GSTK1 or GSTM2 or GSTA1 or GSTA2. Closed in the default model.
- 1-nitronaphthalene-7,8-oxide + GSH + H+ -> 1-nitro-7-hydroxy-8-glutathionyl-7,8-dihydronaphthalene in the cytosol. MAR07083 (EC 2.5.1.18), encoded by MGST1 or GSTO2 or GSTP1 or MGST2 or GSTT2 or GSTM1 or GSTM5 or GSTM3 or MGST3 or GSTO1 or GSTM4 or GSTA4 or GSTA3 or GSTA5 or GSTK1 or GSTM2 or GSTA1 or GSTA2. Closed in the default model.
- 1-nitronaphthalene-7,8-oxide + GSH + H+ -> 1-nitro-7-glutathionyl-8-hydroxy-7,8-dihydronaphthalene in the cytosol. MAR07084 (EC 2.5.1.18), encoded by MGST1 or GSTO2 or GSTP1 or MGST2 or GSTT2 or GSTM1 or GSTM5 or GSTM3 or MGST3 or GSTO1 or GSTM4 or GSTA4 or GSTA3 or GSTA5 or GSTK1 or GSTM2 or GSTA1 or GSTA2. Closed in the default model.
- 2,2-dichloroacetaldehyde + GSH + H+ -> S-(2,2-dichloro-1-hydroxy)ethyl glutathione in the cytosol. MAR07089 (EC 2.5.1.18), encoded by MGST1 or GSTO2 or GSTP1 or MGST2 or GSTT2 or GSTM1 or GSTM5 or GSTM3 or MGST3 or GSTO1 or GSTM4 or GSTA4 or GSTA3 or GSTA5 or GSTK1 or GSTM2 or GSTA1 or GSTA2. Closed in the default model.
- 2-bromoacetaldehyde + GSH -> 2 H+ + hydrobromic acid + S-(formylmethyl)glutathione in the cytosol. MAR07100 (EC 2.5.1.18), encoded by MGST1 or GSTO2 or GSTP1 or MGST2 or GSTT2 or GSTM1 or GSTM5 or GSTM3 or MGST3 or GSTO1 or GSTM4 or GSTA4 or GSTA3 or GSTA5 or GSTK1 or GSTM2 or GSTA1 or GSTA2. Closed in the default model.
- 3 H+ + S-(formylmethyl)glutathione -> S-(2-hydroxyethyl)glutathione in the cytosol. MAR07106, no gene assigned. Closed in the default model.
- 1,2-dibromoethane + GSH -> glutathione episulfonium ion + 2 H+ + 2 hydrobromic acid in the cytosol. MAR07103, encoded by MGST1 or GSTO2 or GSTP1 or MGST2 or GSTT2 or GSTT2B or GSTM1 or GSTM5 or GSTM3 or MGST3 or GSTO1 or GSTM4 or GSTA4 or GSTA3 or GSTA5 or GSTK1 or GSTM2 or GSTA1 or GSTA2. Closed in the default model.
- glutathione episulfonium ion + H2O -> S-(2-hydroxyethyl)glutathione in the cytosol. MAR07104, no gene assigned. Closed in the default model.
- H+ + NADPH + naphthalene + O2 -> (1R,2S)-naphthalene 1,2-oxide + H2O + NADP+ in the cytosol. MAR07001 (EC 1.14.14.1), encoded by CYP3A43 or CYP3A5 or CYP2C18 or CYP1B1 or CYP2C9 or CYP2C8 or CYP1A1 or CYP3A4 or CYP3A7 or CYP2C19 or CYP3A7-CYP3A51P. Closed in the default model.
- (1R,2S)-naphthalene 1,2-oxide + H2O -> 1,2-dihydronaphthalene-1,2-diol in the cytosol. MAR07004 (EC 3.3.2.9), encoded by EPHX1. Closed in the default model.
- 1,2-dihydronaphthalene-1,2-diol + NADP+ -> H+ + NADPH + naphthalene-1,2-diol in the cytosol. MAR07005 (EC 1.3.1.20), encoded by DHDH or AKR1C2 or AKR1C1 or AKR1C3 or AKR1C4. Closed in the default model.
- naphthalene-1,2-diol -> 1,2-naphthoquinone + 2 H+ in the cytosol. MAR07006, no gene assigned. Closed in the default model.
- 1,2-dihydronaphthalene-1,2-diol + H+ + NADPH + O2 -> 1,2-dihydroxy-3,4-epoxy-1,2,3,4-tetrahydronaphthalene + H2O + NADP+ in the cytosol. MAR07007, no gene assigned. Closed in the default model.
- (1R,2S)-naphthalene 1,2-oxide -> 1-naphthol in the cytosol. MAR07008, no gene assigned. Closed in the default model.
- 1-naphthol + H+ + NADPH + O2 -> 1,4-dihydroxynaphthalene + H2O + NADP+ in the cytosol. MAR07009, no gene assigned. Closed in the default model.
- 1,4-dihydroxynaphthalene -> 1,4-naphthoquinone + 2 H+ in the cytosol. MAR07010, no gene assigned. Closed in the default model.
- (1R,2S)-naphthalene 1,2-oxide -> 2-naphthol in the cytosol. MAR07011, no gene assigned. Closed in the default model.
- 2-naphthol + H+ + NADPH + O2 -> H2O + NADP+ + naphthalene-1,2-diol in the cytosol. MAR07012, no gene assigned. Closed in the default model.
- H+ + NADPH + naphthalene + O2 -> (1S,2R)-naphthalene 1,2-oxide + H2O + NADP+ in the cytosol. MAR07002 (EC 1.14.14.1), encoded by CYP3A43 or CYP3A5 or CYP2C18 or CYP1B1 or CYP2C9 or CYP2C8 or CYP1A1 or CYP3A4 or CYP3A7 or CYP2C19 or CYP3A7-CYP3A51P. Closed in the default model.
- (1S,2R)-naphthalene 1,2-oxide + H2O -> 1,2-dihydronaphthalene-1,2-diol in the cytosol. MAR07014 (EC 3.3.2.9), encoded by EPHX1. Closed in the default model.
- (1S,2R)-naphthalene 1,2-oxide -> 1-naphthol in the cytosol. MAR07015, no gene assigned. Closed in the default model.
- (1S,2R)-naphthalene 1,2-oxide -> 2-naphthol in the cytosol. MAR07016, no gene assigned. Closed in the default model.
- aflatoxin B1 + H+ + NADPH + O2 -> aflatoxin Q1 + H2O + NADP+ in the cytosol. MAR07017 (EC 1.14.14.1), encoded by CYP3A43 or CYP3A5 or CYP2C18 or CYP1B1 or CYP2C9 or CYP2C8 or CYP1A1 or CYP3A4 or CYP3A7 or CYP2C19. Closed in the default model.
- aflatoxin B1 + H+ + NADPH + O2 -> aflatoxin M1 + H2O + NADP+ in the cytosol. MAR07018 (EC 1.14.14.1), encoded by CYP1A2. Closed in the default model.
- aflatoxin M1 + H+ + NADPH + O2 -> aflatoxin M1-8,9-epoxide + H2O + NADP+ in the cytosol. MAR07019 (EC 1.14.14.1), encoded by CYP3A43 or CYP3A5 or CYP2C18 or CYP1B1 or CYP2C9 or CYP2C8 or CYP1A1 or CYP3A4 or CYP3A7 or CYP2C19. Closed in the default model.
- aflatoxin B1 + H+ + NADPH + O2 -> aflatoxin B1-endo-8,9-epoxide + H2O + NADP+ in the cytosol. MAR07020 (EC 1.14.14.1), encoded by CYP1A2. Closed in the default model.
- aflatoxin B1 + H+ + NADPH + O2 -> aflatoxin B1-exo-8,9-epoxide + H2O + NADP+ in the cytosol. MAR07021 (EC 1.14.14.1), encoded by CYP3A43 or CYP3A5 or CYP2C18 or CYP1B1 or CYP2C9 or CYP2C8 or CYP1A1 or CYP3A4 or CYP3A7 or CYP2C19 or CYP3A7-CYP3A51P. Closed in the default model.
- aflatoxin B1-exo-8,9-epoxide + H2O -> aflatoxin B1 diol in the cytosol. MAR07023 (EC 3.3.2.9), encoded by EPHX1. Closed in the default model.
- aflatoxin B1 diol -> aflatoxin B1 dialdehyde + H+ in the cytosol. MAR07024, no gene assigned. Closed in the default model.
- aflatoxin B1 dialdehyde + 2 H+ -> 1,2,3,4-tetrahydro-alpha,7-dihydroxy-beta-(hydroxymethyl)-9-methoxy-3,4-dioxocyclopenta[c][1]benzopyran-6-propanal in the cytosol. MAR07025 (EC 1.1.1.11), encoded by AKR7A2 or AKR7A3. Closed in the default model.
- 1,2,3,4-tetrahydro-alpha,7-dihydroxy-beta-(hydroxymethyl)-9-methoxy-3,4-dioxocyclopenta[c][1]benzopyran-6-propanal + 3 H+ -> 6-[2,3-dihydroxy-1-(hydroxymethyl)propyl]-1,2-dihydro-7-hydroxy-9-methoxy-cyclopenta[c][1]benzopyran-3,4-dione in the cytosol. MAR07026 (EC 1.1.1.11), encoded by AKR7A2 or AKR7A3. Closed in the default model.
- aflatoxin B1 dialdehyde + 2 H+ -> alpha-(1,2-dihydroxyethyl)-1,2,3,4-tetrahydro-7-hydroxy-9-methoxy-3,4-dioxocyclopenta[c][1]benzopyran-6-acetaldehyde in the cytosol. MAR07027 (EC 1.1.1.11), encoded by AKR7A2 or AKR7A3. Closed in the default model.
- alpha-(1,2-dihydroxyethyl)-1,2,3,4-tetrahydro-7-hydroxy-9-methoxy-3,4-dioxocyclopenta[c][1]benzopyran-6-acetaldehyde + 3 H+ -> 6-[2,3-dihydroxy-1-(hydroxymethyl)propyl]-1,2-dihydro-7-hydroxy-9-methoxy-cyclopenta[c][1]benzopyran-3,4-dione in the cytosol. MAR07028 (EC 1.1.1.11), encoded by AKR7A2 or AKR7A3. Closed in the default model.
- H+ + NADPH + O2 + trichloroethene -> H2O + NADP+ + TAG epoxide in the cytosol. MAR07030 (EC 1.14.14.1), encoded by CYP3A43 or CYP3A5 or CYP2C18 or CYP1B1 or CYP2C9 or CYP2C8 or CYP1A1 or CYP3A4 or CYP3A7 or CYP2C19 or CYP3A7-CYP3A51P. Closed in the default model.
- TAG epoxide -> dichloroacetyl chloride in the cytosol. MAR07031, no gene assigned. Closed in the default model.
- dichloroacetyl chloride + 2 NADPH + O2 -> chloride + dichloroacetate + H2O + 2 NADP+ in the cytosol. MAR07032, no gene assigned. Closed in the default model.
- H+ + NADPH + O2 + trichloroethene -> chloral + H2O + NADP+ in the cytosol. MAR07033 (EC 1.14.14.1), encoded by CYP3A43 or CYP3A5 or CYP2C18 or CYP1B1 or CYP2C9 or CYP2C8 or CYP1A1 or CYP3A4 or CYP3A7 or CYP2C19 or CYP3A7-CYP3A51P. Closed in the default model.
- chloral + H2O -> chloral hydrate in the cytosol. MAR07034, no gene assigned. Closed in the default model.
- chloral hydrate + NAD+ -> 2 H+ + NADH + trichloroacetate in the cytosol. MAR07035 (EC 1.2.1.5), encoded by ALDH3B1 or ALDH3A1 or ALDH3B2 or ALDH1A3. Closed in the default model.
- NADPH + trichloroacetate -> chloride + dichloroacetate + NADP+ in the cytosol. MAR07037, no gene assigned. Closed in the default model.
- chloral hydrate + H+ + NADH -> H2O + NAD+ + trichloroethanol in the cytosol. MAR07038 (EC 1.1.1.1), encoded by ADHFE1 or ADH6 or ADH1A or ADH7 or ADH1B or ADH5 or ADH4 or ADH1C. Closed in the default model.
- H+ + 2 NADPH + 2 O2 + trichloroethanol -> 3 H2O + 2 NADP+ + trichloroacetate in the cytosol. MAR07036 (EC 1.14.14.1), encoded by CYP3A43 or CYP3A5 or CYP2C18 or CYP1B1 or CYP2C9 or CYP2C8 or CYP1A1 or CYP3A4 or CYP3A7 or CYP2C19 or CYP3A7-CYP3A51P. Closed in the default model.
- trichloroethanol + UDP-glucuronate -> H+ + trichloroethanol glucuronide + UDP in the cytosol. MAR07039 (EC 2.4.1.17), encoded by UGT2B10 or UGT2A3 or UGT2B28 or UGT3A1 or UGT2B4 or UGT1A6 or UGT3A2 or UGT2B7 or UGT2A1 or UGT2B15 or UGT2B17 or UGT2B11 or UGT1A5 or UGT1A9 or UGT1A1 or UGT1A8 or UGT1A10 or UGT1A3 or UGT1A7 or UGT1A4. Closed in the default model.
- bromobenzene + H+ + NADPH + O2 -> bromobenzene-3,4-oxide + H2O + NADP+ in the cytosol. MAR07040 (EC 1.14.14.1), encoded by CYP3A43 or CYP3A5 or CYP2C18 or CYP1B1 or CYP2C9 or CYP2C8 or CYP1A1 or CYP3A4 or CYP3A7 or CYP2C19 or CYP3A7-CYP3A51P. Closed in the default model.
- bromobenzene-3,4-oxide + H2O -> bromobenzene-3,4-dihydrodiol in the cytosol. MAR07042 (EC 3.3.2.9), encoded by EPHX1. Closed in the default model.
- bromobenzene-3,4-dihydrodiol -> 4-bromocatechol + 2 H+ in the cytosol. MAR07047, no gene assigned. Closed in the default model.
- 4-bromocatechol -> 4-bromo-3,5-cyclohexadiene-1,2-dione + 2 H+ in the cytosol. MAR07046, no gene assigned. Closed in the default model.
- bromobenzene-3,4-oxide -> 4-bromophenol in the cytosol. MAR07043, no gene assigned. Closed in the default model.
- 4-bromophenol + H+ + NADPH + O2 -> 4-bromophenol-2,3-epoxide + H2O + NADP+ in the cytosol. MAR07044 (EC 1.14.14.1), encoded by CYP2E1. Closed in the default model.
- 4-bromophenol-2,3-epoxide -> 4-bromocatechol in the cytosol. MAR07045, no gene assigned. Closed in the default model.
- bromobenzene + H+ + NADPH + O2 -> bromobenzene-2,3-oxide + H2O + NADP+ in the cytosol. MAR07048 (EC 1.14.14.1), encoded by CYP3A43 or CYP3A5 or CYP2C18 or CYP1B1 or CYP2C9 or CYP2C8 or CYP1A1 or CYP3A4 or CYP3A7 or CYP2C19 or CYP3A7-CYP3A51P. Closed in the default model.
- 2-bromophenol -> bromobenzene-2,3-oxide in the cytosol. MAR07049, no gene assigned. Closed in the default model.
- 7,12-dimethylbenz[a]anthracene + H+ + NADPH + O2 -> 1a,11b-dihydro-4,9-dimethylbenz[a]anthra[3,4-b]oxirene + H2O + NADP+ in the cytosol. MAR07052 (EC 1.14.14.1), encoded by CYP1B1. Closed in the default model.
- 1a,11b-dihydro-4,9-dimethylbenz[a]anthra[3,4-b]oxirene + H2O -> trans-3,4-dihydro-3,4-dihydroxy-7,12-dimethylbenz[a]anthracene in the cytosol. MAR07055 (EC 3.3.2.9), encoded by EPHX1. Closed in the default model.
- H+ + NADPH + O2 + trans-3,4-dihydro-3,4-dihydroxy-7,12-dimethylbenz[a]anthracene -> (1aalpha,2beta,3alpha,11calpha)-1a,2,3,11c-tetrahydro-6,11-dimethylbenzo[6,7]phenanthro[3,4-b]oxirene-2,3-diol + H2O + NADP+ in the cytosol. MAR07056 (EC 1.14.14.1), encoded by CYP3A43 or CYP3A5 or CYP2C18 or CYP1B1 or CYP2C9 or CYP2C8 or CYP1A1 or CYP3A4 or CYP3A7 or CYP2C19 or CYP3A7-CYP3A51P. Closed in the default model.
- 7,12-dimethylbenz[a]anthracene + H+ + NADPH + O2 -> 7-hydroxymethyl-12-methylbenz[a]anthracene + H2O + NADP+ in the cytosol. MAR07053 (EC 1.14.14.1), encoded by CYP3A43 or CYP3A5 or CYP2C18 or CYP1B1 or CYP2C9 or CYP2C8 or CYP1A1 or CYP3A4 or CYP3A7 or CYP2C19. Closed in the default model.
- 7-hydroxymethyl-12-methylbenz[a]anthracene + PAPS -> 7-hydroxymethyl-12-methylbenz[a]anthracene sulfate + PAP in the cytosol. MAR07057 (EC 2.8.2.14), encoded by SULT2A1. Closed in the default model.
- 7,12-dimethylbenz[a]anthracene + H+ + NADPH + O2 -> 7,12-dimethylbenz[a]anthracene 5,6-oxide + H2O + NADP+ in the cytosol. MAR07054 (EC 1.14.14.1), encoded by CYP3A43 or CYP3A5 or CYP2C18 or CYP1B1 or CYP2C9 or CYP2C8 or CYP1A1 or CYP3A4 or CYP3A7 or CYP2C19 or CYP3A7-CYP3A51P. Closed in the default model.
- 7,12-dimethylbenz[a]anthracene 5,6-oxide + H2O -> trans-5,6-dihydro-5,6-dihydroxy-7,12-dimethylbenz[a]anthracene in the cytosol. MAR07058 (EC 3.3.2.9), encoded by EPHX1. Closed in the default model.
- 4-(n-nitrosomethylamino)-1-(3-pyridyl)-1-butanone + H+ + NADPH -> 4-(methylnitrosamino)-1-(3-pyridyl)-1-butanol + NADP+ in the cytosol. MAR07059 (EC 1.1.1.146, 1.1.1.184, 1.3.1.20), encoded by DHDH or HSD11B1 or AKR1C2 or CBR1 or CBR3 or AKR1C1 or AKR1C3 or AKR1C4. Closed in the default model.
- 4-(methylnitrosamino)-1-(3-pyridyl)-1-butanol + H+ + NADPH + O2 -> 1-(methylnitrosoamino)-4-(3-pyridinyl)-1,4-butanediol + H2O + NADP+ in the cytosol. MAR07063, encoded by CYP2A13. Closed in the default model.
- 1-(methylnitrosoamino)-4-(3-pyridinyl)-1,4-butanediol -> 5-(3-pyridyl)-2-hydroxytetrahydrofuran + N-nitrosomethanamine in the cytosol. MAR07073, no gene assigned. Closed in the default model.
- 5-(3-pyridyl)-2-hydroxytetrahydrofuran + NADPH + O2 -> gamma-hydroxy-3-pyridinebutanoate + H2O + NADP+ in the cytosol. MAR07074, no gene assigned. Closed in the default model.
- 4-(methylnitrosamino)-1-(3-pyridyl)-1-butanol + H+ + NADPH + O2 -> alpha-[3-[(hydroxymethyl)nitrosoamino]propyl]-3-pyridinemethanol + H2O + NADP+ in the cytosol. MAR07064, encoded by CYP2A13. Closed in the default model.
- alpha-[3-[(hydroxymethyl)nitrosoamino]propyl]-3-pyridinemethanol -> alpha-[3-(nitrosoamino)propyl]-3-pyridinemethanol + formaldehyde in the cytosol. MAR07077, no gene assigned. Closed in the default model.
- alpha-[3-(nitrosoamino)propyl]-3-pyridinemethanol -> 1-(3-pyridinyl)-1,4-butanediol + nitrogen in the cytosol. MAR07075, no gene assigned. Closed in the default model.
- 1-(3-pyridinyl)-1,4-butanediol + NADPH + O2 -> gamma-hydroxy-3-pyridinebutanoate + 2 H+ + H2O + NADP+ in the cytosol. MAR07076, no gene assigned. Closed in the default model.
- 4-(methylnitrosamino)-1-(3-pyridyl)-1-butanol + UDP-glucuronate -> 4-(methylnitrosamino)-1-(3-pyridyl)-1-butanol glucuronide + UDP in the cytosol. MAR07065 (EC 2.4.1.17), encoded by UGT2B10 or UGT2A3 or UGT2B28 or UGT3A1 or UGT2B4 or UGT1A6 or UGT3A2 or UGT2B7 or UGT2A1 or UGT2B15 or UGT2B17 or UGT2B11 or UGT1A5 or UGT1A9 or UGT1A1 or UGT1A8 or UGT1A10 or UGT1A3 or UGT1A7 or UGT1A4. Closed in the default model.
- 4-(methylnitrosamino)-1-(3-pyridyl)-1-butanol + UDP-glucuronate -> NNAL-N-glucuronide + UDP in the cytosol. MAR07066 (EC 2.4.1.17), encoded by UGT2B10 or UGT2A3 or UGT2B28 or UGT3A1 or UGT2B4 or UGT1A6 or UGT3A2 or UGT2B7 or UGT2A1 or UGT2B15 or UGT2B17 or UGT2B11 or UGT1A5 or UGT1A9 or UGT1A1 or UGT1A8 or UGT1A10 or UGT1A3 or UGT1A7 or UGT1A4. Closed in the default model.
- 4-(methylnitrosamino)-1-(3-pyridyl)-1-butanol + H+ + NADPH + O2 -> 4-(methylnitrosamino)-1-(3-pyridyl-N-oxide)-1-butanol + H2O + NADP+ in the cytosol. MAR07067, no gene assigned. Closed in the default model.
- 4-(n-nitrosomethylamino)-1-(3-pyridyl)-1-butanone + H+ + NADPH + O2 -> 4-[(hydroxymethyl)nitrosoamino]-1-(3-pyridinyl)-1-butanone + H2O + NADP+ in the cytosol. MAR07060 (EC 1.14.14.1), encoded by CYP3A43 or CYP3A5 or CYP2C18 or CYP1B1 or CYP2C9 or CYP2C8 or CYP1A1 or CYP3A4 or CYP3A7 or CYP2C19 or CYP3A7-CYP3A51P. Closed in the default model.
- 4-[(hydroxymethyl)nitrosoamino]-1-(3-pyridinyl)-1-butanone -> 4-(nitrosoamino)-1-(3-pyridinyl)-1-butanone + formaldehyde in the cytosol. MAR07068, no gene assigned. Closed in the default model.
- 4-(nitrosoamino)-1-(3-pyridinyl)-1-butanone -> 4-hydroxy-1-(3-pyridinyl)-1-butanone + nitrogen in the cytosol. MAR07069, no gene assigned. Closed in the default model.
- 4-hydroxy-1-(3-pyridinyl)-1-butanone + NADPH + O2 -> 3-succinoylpyridine + H+ + H2O + NADP+ in the cytosol. MAR07070, no gene assigned. Closed in the default model.
- 4-(n-nitrosomethylamino)-1-(3-pyridyl)-1-butanone + H+ + NADPH + O2 -> 4-hydroxy-4-(methylnitrosoamino)-1-(3-pyridinyl)-1-butanone + H2O + NADP+ in the cytosol. MAR07061 (EC 1.14.14.1), encoded by CYP2D6 or CYP2E1 or CYP2A13 or CYP2A7 or CYP2A6. Closed in the default model.
- 4-hydroxy-4-(methylnitrosoamino)-1-(3-pyridinyl)-1-butanone -> 4-oxo-1-(3-pyridyl)-1-butanone + N-nitrosomethanamine in the cytosol. MAR07071, no gene assigned. Closed in the default model.
- 4-oxo-1-(3-pyridyl)-1-butanone + H+ + NADPH + O2 -> 3-succinoylpyridine + H2O + NADP+ in the cytosol. MAR07072, no gene assigned. Closed in the default model.
- 4-(n-nitrosomethylamino)-1-(3-pyridyl)-1-butanone + H+ + NADPH + O2 -> 4-(methylnitrosamino)-1-(1-oxido-3-pyridinyl)-1-butanone + H2O + NADP+ in the cytosol. MAR07062, no gene assigned.
- 1-nitronaphthalene + 2 H+ + NADPH + O2 -> 1-nitronaphthalene-5,6-oxide + H2O + NADP+ in the cytosol. MAR07078 (EC 1.14.14.1), encoded by CYP3A43 or CYP3A5 or CYP2C18 or CYP1B1 or CYP2C9 or CYP2C8 or CYP1A1 or CYP3A4 or CYP3A7 or CYP2C19 or CYP3A7-CYP3A51P. Closed in the default model.
- 1-nitronaphthalene-5,6-oxide + H2O -> 1-nitro-5,6-dihydroxy-dihydronaphthalene in the cytosol. MAR07081 (EC 3.3.2.9), encoded by EPHX1. Closed in the default model.
- 1-nitronaphthalene + 2 H+ + NADPH + O2 -> 1-nitronaphthalene-7,8-oxide + H2O + NADP+ in the cytosol. MAR07082 (EC 1.14.14.1), encoded by CYP3A43 or CYP3A5 or CYP2C18 or CYP1B1 or CYP2C9 or CYP2C8 or CYP1A1 or CYP3A4 or CYP3A7 or CYP2C19 or CYP3A7-CYP3A51P. Closed in the default model.
- 1-nitronaphthalene + 3 H+ -> 1-nitrosonaphthalene + H2O in the cytosol. MAR07085, no gene assigned. Closed in the default model.
- 1-nitrosonaphthalene + 2 H+ -> N-hydroxy-1-aminonaphthalene in the cytosol. MAR07086, no gene assigned. Closed in the default model.
- 2 H+ + N-hydroxy-1-aminonaphthalene -> 1-naphthylamine + H2O in the cytosol. MAR07087, no gene assigned. Closed in the default model.
- 1,1-dichloroethylene + H+ + NADPH + O2 -> 2,2-dichloroacetaldehyde + H2O + NADP+ in the cytosol. MAR07088 (EC 1.14.14.1), encoded by CYP3A43 or CYP3A5 or CYP2C18 or CYP1B1 or CYP2C9 or CYP2C8 or CYP1A1 or CYP3A4 or CYP3A7 or CYP2C19 or CYP3A7-CYP3A51P. Closed in the default model.
- 2,2-dichloroacetaldehyde + H2O -> 2,2-dichloro-1,1-ethanediol in the cytosol. MAR07090, no gene assigned. Closed in the default model.
- 1,2-dibromoethane + NADPH + O2 -> 2-bromoacetaldehyde + H2O + hydrobromic acid + NADP+ in the cytosol. MAR07099 (EC 1.14.14.1), encoded by CYP2E1. Closed in the default model.
- PAPS + PNP -> 4-nitrophenyl-sulfate + H+ + PAP in the cytosol. MAR07688 (EC 2.8.2.1), encoded by SULT1A1 or SULT1A2 or SULT1A4 or SULT1A3. Closed in the default model.
- debrisoquin + H+ + NADPH + O2 -> 4-hydroxy-debrisoquine + H2O + NADP+ in the cytosol. MAR08032 (EC 1.14.13.-), encoded by CYP2C9 or CYP2C19.
- H+ + NADPH + O2 + PNP -> 4-nitrocatechol + H2O + NADP+ in the cytosol. MAR08034 (EC 1.14.13.-), encoded by CYP2E1. Closed in the default model.
- H+ + lauric acid + NADPH + O2 -> 12-hydroxydodecanoic acid + H2O + NADP+ in the cytosol. MAR08036 (EC 1.14.15.3), encoded by CYP4A22 or CYP4A11. Closed in the default model.
- H+ + myristic acid + NADPH + O2 -> 14-hydroxytetradecanoic acid + H2O + NADP+ in the cytosol. MAR08037 (EC 1.14.15.3), encoded by CYP4A22 or CYP4A11. Closed in the default model.
- H+ + NADPH + O2 + palmitate -> 16-hydroxyhexadecanoic acid + H2O + NADP+ in the cytosol. MAR08038 (EC 1.14.15.3), encoded by CYP4A22 or CYP4A11.
- coumarin + H+ + NADPH + O2 -> H2O + NADP+ + umbelliferone in the cytosol. MAR08040 (EC 1.14.14.1), encoded by CYP2A13 or CYP2A7 or CYP2A6. Closed in the default model.
- antipyrine + H+ + NADPH + 0.5 O2 -> edaravone + methanol + NADP+ in the cytosol. MAR08043 (EC 1.14.14.1), encoded by CYP2C18.
- H+ + NADPH + O2 + omeprazole -> 5-hydroxy-omeprazole + H2O + NADP+ in the cytosol. MAR08046 (EC 1.14.13.-), encoded by CYP2C19.
- H+ + NADPH + O2 + paclitaxel -> 6-hydroxypaclitaxel + H2O + NADP+ in the cytosol. MAR08049 (EC 1.14.14.1), encoded by CYP2C8. Closed in the default model.
- H+ + NADPH + O2 + tolbutamide -> 4-hydroxy-tolbutamide + H2O + NADP+ in the cytosol. MAR08052 (EC 1.14.13.-), encoded by CYP2C9. Closed in the default model.
- H+ + NADPH + nifedipine + O2 -> H2O + hydroxy-nifedipine + NADP+ in the cytosol. MAR08055 (EC 1.14.13.32), encoded by CYP3A4. Closed in the default model.
- ebastine + H+ + NADPH + O2 -> H2O + hydroxylated-ebastine + NADP+ in the endoplasmic reticulum. MAR08059 (EC 1.14.14.1), encoded by CYP4F12. Closed in the default model.
- H+ + limonene + NADPH + O2 -> (-)-trans-carveol + H2O + NADP+ in the cytosol. MAR08596 (EC 1.14.13.80), encoded by CYP2C9 or CYP2C19.
- H+ + limonene + NADPH + O2 -> H2O + NADP+ + perillyl alcohol in the cytosol. MAR08598, encoded by CYP2C9 or CYP2C19. Closed in the default model.
- (+)-alpha-pinene + H+ + NADPH + O2 -> alpha-pinene-oxide + H2O + NADP+ in the cytosol. MAR08601, encoded by CYP2C9 or CYP2C19. Closed in the default model.
- 4-nitrophenyl-phosphate + H2O -> Pi + PNP in the extracellular. MAR09569 (EC 3.1.3.1, 3.1.3.2, 3.1.3.41), encoded by ALDH3B1 or ACP3 or ACP5 or ACP2 or ACP4 or ACP1 or PXYLP1 or ALPL or ACP6 or ALPP or ALPG or ALPI or ALDH1A3. PMID 11797369, 1730777, 388794. Closed in the default model.
Boundary reactions, extracellular, closed by default: lovastatin-hydroxyacid form; pitavastatin-M13.

Genes: CYP3A43, CYP3A5, CYP2C18, CYP1B1, CYP2C9, CYP2C8, CYP1A1, CYP3A4, CYP3A7, CYP2C19, CYP3A7-CYP3A51P, MGST1, GSTO2, GSTP1, MGST2, GSTT2, GSTM1, GSTM5, GSTM3, MGST3, GSTO1, GSTM4, GSTA4, GSTA3, GSTA5, GSTK1, GSTM2, GSTA1, GSTA2, EPHX1, DHDH, AKR1C2, AKR1C1, AKR1C3, AKR1C4, CYP1A2, AKR7A2, AKR7A3, ALDH3B1, ALDH3A1, ALDH3B2, ALDH1A3, ADHFE1, ADH6, ADH1A, ADH7, ADH1B, ADH5, ADH4, ADH1C, UGT2B10, UGT2A3, UGT2B28, UGT3A1, UGT2B4, UGT1A6, UGT3A2, UGT2B7, UGT2A1, UGT2B15, UGT2B17, UGT2B11, UGT1A5, UGT1A9, UGT1A1, UGT1A8, UGT1A10, UGT1A3, UGT1A7, UGT1A4, CYP2E1, SULT2A1, HSD11B1, CBR1, CBR3, CYP2D6, CYP2A13, CYP2A7, CYP2A6, GSTT2B, SULT1A1, SULT1A2, SULT1A4, SULT1A3, CYP4A22, CYP4A11, CYP4F12, ACP3, ACP5, ACP2, ACP4, ACP1, PXYLP1, ALPL, ACP6, ALPP, ALPG, ALPI

Subsystem: Xenobiotics metabolism